Lactobacillus reuteri strain MD IIE-43 (Tjmoutinho/Lactobacillus): Reactions with no subsystem (part 2 of 2)
Organism: Limosilactobacillus reuteri
279 reactions and 208 genes.

141. CTP:D-fructose-6-phosphate 1-phosphotransferase (rxn00554_c), EC 2.7.1.11
   CTP + D-fructose-6-phosphate <-> H+ + CDP + D-fructose-1,6-bisphosphate  (cytosol)
   Genes: 1598_._283_._peg_._1873 or 1598_._283_._peg_._2026

142. D-mannose-6-phosphate aldose-ketose-isomerase (rxn00559_c), EC 5.3.1.8
   D-mannose-6-phosphate <-> D-fructose-6-phosphate  (cytosol)
   Genes: 1598_._283_._peg_._305

143. D-glucose-6-phosphate aldose-ketose-isomerase (rxn00558_c), EC 5.3.1.9
   D-glucose-6-phosphate <-> D-fructose-6-phosphate  (cytosol)
   Genes: 1598_._283_._peg_._667

144. beta-D-fructose-2,6-bisphosphate 2-phosphohydrolase (rxn00550_c), EC 3.1.3.46
   H2O + D-Fructose 2,6-bisphosphate <-> Phosphate + 2 H+ + D-fructose-6-phosphate  (cytosol)
   Genes: 1598_._283_._peg_._1262

145. Maltodextrin glucosidase (maltoheptaose) (rxn08936_c)
   H2O + Maltoheptaose <-> D-Glucose + Maltohexaose  (cytosol)
   Genes: 1598_._283_._peg_._1381

146. Gal-beta1->3GalNAc-beta1->4Gal-beta1->4Glc-beta1->1'Cer galactohydrolase (rxn03462_c), EC 3.2.1.23
   H2O + GA1 <-> Galactose + GA2  (cytosol)
   Genes: 1598_._283_._peg_._1425

147. ATP:nucleoside-phosphate phosphotransferase (rxn05814_c), EC 2.7.4.4
   ATP + Nucleoside phosphate <-> ADP + NDP  (cytosol)
   Genes: 1598_._283_._peg_._1625 or 1598_._283_._peg_._1695

148. myristoyl-lipoteichoic acid synthesis (n=24), unlinked, D-alanine substituted (rxn10317_c)
   24 ATP + 24 D-Alanine + Myristoyllipoteichoic acid (n=24), linked, unsubstituted -> 24 PPi + 24 AMP + 50 H+ + Myristoyllipoteichoic acid (n=24), linked, D-alanine substituted  (cytosol)
   Genes: 1598_._283_._peg_._1031

149. L-Serine hydro-lyase (adding homocysteine) (rxn00953_c), EC 4.2.1.22
   L-Serine + Homocysteine <-> H2O + Cystathionine  (cytosol)
   Genes: 1598_._283_._peg_._397 or 1598_._283_._peg_._397

150. diacylglycerol kinase (n-C14:1) (rxn08296_c), EC 2.7.1.107
   ATP + 1,2-Diacyl-sn-glycerol ditetradec-7-enoyl <-> ADP + 1,2-ditetradec-7-enoyl-sn-glycerol 3-phosphate  (cytosol)
   Genes: 1598_._283_._peg_._137

151. CDP-diacylglycerol synthetase (n-C14:1) (rxn08308_c), EC 2.7.7.41
   CTP + 1,2-ditetradec-7-enoyl-sn-glycerol 3-phosphate <-> PPi + H+ + CDP-1,2-ditetradec-7-enoylglycerol  (cytosol)
   Genes: 1598_._283_._peg_._179

152. O3-acetyl-L-serine:thiosulfate 2-amino-2-carboxyethyltransferase (reducing, L-cysteine-forming) (rxn05733_c), EC 2.5.1.47, 2.5.1.49
   H2S2O3 + O-Acetyl-L-serine + trdrd -> Acetate + H+ + Sulfite + L-Cysteine + trdox  (cytosol)
   Genes: 1598_._283_._peg_._999

153. NADH dehydrogenase (menaquinone-8 & 0 protons) (rxn08971_c), EC 1.6.5.3
   NADH + H+ + Menaquinone 8 -> NAD + Menaquinol 8  (cytosol)
   Genes: 1598_._283_._peg_._757

154. quinone reductase (rxn08976_c), EC 1.6.5.2, 1.6.5.3
   NADH + H+ + 2-Demethylmenaquinone 8 <-> NAD + 2-Demethylmenaquinol 8  (cytosol)
   Genes: 1598_._283_._peg_._757

155. rxn03185 (rxn03185_c), EC 2.4.99.8
   CMP-N-acetylneuraminate + GD1a <-> CMP + H+ + GT1b  (cytosol)
   Genes: 1598_._283_._peg_._1690

156. rxn02687 (rxn02687_c), EC 1.1.1.379, 1.2.1.-
   NAD + (R)-Mandelate <-> NADH + H+ + Benzoylformate  (cytosol)
   Genes: 1598_._283_._peg_._338

157. 2-Aryl-2-methylmalonate carboxy-lyase (rxn03509_c), EC 4.1.1.76
   H+ + 2-Aryl-2-methylmalonate <-> CO2 + 2-Arylpropionate  (cytosol)
   Genes: 1598_._283_._peg_._739 or 1598_._283_._peg_._740

158. ATP:sedoheptulose 1-phosphotransferase (rxn02703_c), EC 2.7.1.3
   ATP + Volemulose <-> ADP + Sedoheptulose 1-phosphate  (cytosol)
   Genes: 1598_._283_._peg_._1074

159. reduced-riboflavin:NAD+ oxidoreductase (rxn08521_c), EC 1.5.1.30, 1.5.1.41
   NADH + 2 H+ + Riboflavin <-> NAD + Reduced riboflavin  (cytosol)
   Genes: 1598_._283_._peg_._1687

160. 2-Acetolactate carboxy-lyase (rxn02113_c), EC 4.1.1.5
   H+ + ALCTT -> CO2 + ACTN  (cytosol)
   Genes: 1598_._283_._peg_._1914

161. NAD kinase (dTTP) (rxn10060_c), EC 2.7.1.23
   NAD + TTP <-> NADP + H+ + dTDP  (cytosol)
   Genes: 1598_._283_._peg_._1610

162. methionyl aminopeptidase (rxn12638_c)
   H2O + gly-pro-L -> Glycine + L-Proline  (cytosol)
   Genes: 1598_._283_._peg_._1841 or 1598_._283_._peg_._1683

163. lactate oxidation (rxn08792_c), EC 1.1.2.3
   L-Lactate + Ubiquinone-8 -> Pyruvate + Ubiquinol-8  (cytosol)
   Genes: 1598_._283_._peg_._1128 or 1598_._283_._peg_._1360 or 1598_._283_._peg_._1363 or 1598_._283_._peg_._1485 or 1598_._283_._peg_._158 or 1598_._283_._peg_._1850 or 1598_._283_._peg_._2010 or 1598_._283_._peg_._420

164. 2-Acetolactate pyruvate-lyase (carboxylating) (rxn02185_c), EC 2.2.1.6
   TPP + ALCTT <-> Pyruvate + 2-Hydroxyethyl-ThPP  (cytosol)
   Genes: 1598_._283_._peg_._1915

165. isopentadecanoyl-Diacylglycerol kinase (rxn10256_c), EC 2.7.1.107
   ATP + 1,2-Diisopentadecanoyl-sn-glycerol <-> ADP + 1,2-diisopentadecanoyl-sn-glycerol 3-phosphate  (cytosol)
   Genes: 1598_._283_._peg_._137

166. isopentadecanoyl-phosphatidate cytidylyltransferase (rxn10223_c), EC 2.7.7.41
   CTP + 1,2-diisopentadecanoyl-sn-glycerol 3-phosphate <-> PPi + H+ + CDP-1,2-diisopentadecanoylglycerol  (cytosol)
   Genes: 1598_._283_._peg_._179

167. Biuret amidohydrolase (rxn03848_c), EC 3.5.1.84
   H2O + H+ + Biuret <-> CO2 + NH3 + Urea  (cytosol)
   Genes: 1598_._283_._peg_._1580 or 1598_._283_._peg_._1643

168. diacylglycerol kinase (n-C18:1) (rxn08300_c), EC 2.7.1.107
   ATP + 1,2-Diacyl-sn-glycerol dioctadec-11-enoyl <-> ADP + 1,2-dioctadec-11-enoyl-sn-glycerol 3-phosphate  (cytosol)
   Genes: 1598_._283_._peg_._137

169. CDP-diacylglycerol synthetase (n-C18:1) (rxn08312_c), EC 2.7.7.41
   CTP + 1,2-dioctadec-11-enoyl-sn-glycerol 3-phosphate <-> PPi + H+ + CDP-1,2-dioctadec-11-enoylglycerol  (cytosol)
   Genes: 1598_._283_._peg_._179

170. diacylglycerol kinase (n-C16:0) (rxn08297_c), EC 2.7.1.107
   ATP + 1,2-Diacyl-sn-glycerol dihexadecanoyl <-> ADP + 1,2-dihexadecanoyl-sn-glycerol 3-phosphate  (cytosol)
   Genes: 1598_._283_._peg_._137

171. CDP-diacylglycerol synthetase (n-C16:0) (rxn08309_c), EC 2.7.7.41
   CTP + 1,2-dihexadecanoyl-sn-glycerol 3-phosphate <-> PPi + H+ + CDP-1,2-dihexadecanoylglycerol  (cytosol)
   Genes: 1598_._283_._peg_._179

172. isopentadecanoyl-lipoteichoic acid synthesis (n=24), unlinked, D-alanine substituted (rxn10322_c)
   24 ATP + 24 D-Alanine + Isopentadecanoyllipoteichoic acid (n=24), linked, unsubstituted -> 24 PPi + 24 AMP + 48 H+ + Isopentadecanoyllipoteichoic acid (n=24), linked, D-alanine substituted  (cytosol)
   Genes: 1598_._283_._peg_._1031

173. 14-methyl-trans-pentadec-2-enoyl-ACP:NAD+ oxidoreductase (A-specific) (rxn05450_c), EC 1.3.1.0
   NADH + H+ + 14-methyl-trans-pentadec-2-enoyl-ACP -> NAD + 14-methyl-pentadecanoyl-ACP  (cytosol)
   Genes: 1598_._283_._peg_._1551

174. Undecaprenyl-diphospho-N-acetylmuramoyl-(N-acetylglucosamine)- (rxn03406_c), EC 6.3.1.2
   ATP + NH3 + Undecaprenyl-diphospho-N-acetylmuramoyl-(N-acetylglucosamine)-L-alanyl-D-glutamyl-L-lysyl-D-alanyl-D-alanine -> ADP + Phosphate + H+ + Undecaprenyl-diphospho-N-acetylmuramoyl-(N-acetylglucosamine)-L-alanyl-D-glutaminyl-L-lysyl-D-alanyl-D-alanine  (cytosol)
   Genes: 1598_._283_._peg_._1666

175. 10-methyl-trans-undec-2-enoyl-ACP:NAD+ oxidoreductase (A-specific) (rxn05448_c), EC 1.3.1.0
   NADH + H+ + 10-methyl-trans-undec-2-enoyl-ACP -> NAD + 10-methyl-undecanoyl-ACP  (cytosol)
   Genes: 1598_._283_._peg_._1551

176. 10-methyl-undecanoyl-ACP:malonyl-[acyl-carrier-protein] C-acyltransferase (decarboxylating) (rxn05425_c), EC 2.3.1.0
   Malonyl-acyl-carrierprotein- + 10-methyl-undecanoyl-ACP -> CO2 + ACP + 12-methyl-3-oxo-tridecanoyl-ACP  (cytosol)
   Genes: 1598_._283_._peg_._1540 and 1598_._283_._peg_._1545

177. 6-methyl-trans-hept-2-enoyl-ACP:NAD+ oxidoreductase (A-specific) (rxn05446_c), EC 1.3.1.0
   NADH + H+ + 6-methyl-trans-hept-2-enoyl-ACP -> NAD + 6-methyl-heptanoyl-ACP  (cytosol)
   Genes: 1598_._283_._peg_._1551

178. 6-methyl-heptanoyl-ACP:malonyl-[acyl-carrier-protein] C-acyltransferase (decarboxylating) (rxn05417_c), EC 2.3.1.0
   Malonyl-acyl-carrierprotein- + 6-methyl-heptanoyl-ACP -> CO2 + ACP + 8-methyl-3-oxo-nonanoyl-ACP  (cytosol)
   Genes: 1598_._283_._peg_._1540 and 1598_._283_._peg_._1545

179. guanylate kinase (GMP:dATP) (rxn09562_c)
   H+ + dATP + GMP <-> GDP + dADP  (cytosol)
   Genes: 1598_._283_._peg_._1625 or 1598_._283_._peg_._1695

180. rxn03282 (rxn03282_c), EC 1.1.1.1
   NAD + 5beta-Cholestane-3alpha,7alpha,26-triol <-> NADH + H+ + 3alpha,7alpha-Dihydroxy-5beta-cholestan-26-al  (cytosol)
   Genes: 1598_._283_._peg_._1245 or 1598_._283_._peg_._1326 or 1598_._283_._peg_._1869 or 1598_._283_._peg_._475

181. Isomaltose 6-alpha-D-glucanohydrolase (rxn01259_c), EC 3.2.1.10
   H2O + Brachiose -> 2 D-Glucose  (cytosol)
   Genes: 1598_._283_._peg_._1381

182. RNA transcription (rxn13784_c)
   -> RNA transcription  (cytosol)
   Genes: 1598_._283_._peg_._1202 and 1598_._283_._peg_._1239 and 1598_._283_._peg_._1240 and 1598_._283_._peg_._131 and 1598_._283_._peg_._1712 and 1598_._283_._peg_._174 and 1598_._283_._peg_._2085 and 1598_._283_._peg_._2086 and 1598_._283_._peg_._2109

183. N-Methylhexanamide amidohydrolase (rxn02584_c), EC 3.5.1.39
   H2O + N-Methylhexanamide <-> Methanamine + Hexanoate  (cytosol)
   Genes: 1598_._283_._peg_._770

184. alpha-D-Hexose 1-phosphate 1,6-phosphomutase (rxn02379_c), EC 5.4.2.2
   alpha-D-Hexose 1-phosphate <-> alpha-D-Hexose 6-phosphate  (cytosol)
   Genes: 1598_._283_._peg_._523

185. Acetyl-CoA:maltose O-acetyltransferase (rxn01133_c), EC 2.3.1.79
   Acetyl-CoA + Maltose -> CoA + Acetyl-maltose  (cytosol)
   Genes: 1598_._283_._peg_._728

186. isotetradecanoyl-lipoteichoic acid synthesis (n=24), unlinked, D-alanine substituted (rxn10321_c)
   24 ATP + 24 D-Alanine + Isotetradecanoyllipoteichoic acid (n=24), linked, unsubstituted -> 24 PPi + 24 AMP + 48 H+ + Isotetradecanoyllipoteichoic acid (n=24), linked, D-alanine substituted  (cytosol)
   Genes: 1598_._283_._peg_._1031

187. aminopeptidase (rxn12643_c), EC 3.4.13.18
   H2O + Ala-Leu -> L-Alanine + L-Leucine  (cytosol)
   Genes: 1598_._283_._peg_._1841 or 1598_._283_._peg_._1683

188. Secondary_alcohol:NAD+ oxidoreductase (rxn05872_c), EC 1.1.1.1
   NAD + Secondary alcohol <-> NADH + H+ + Ketone  (cytosol)
   Genes: 1598_._283_._peg_._1245 or 1598_._283_._peg_._1326 or 1598_._283_._peg_._1869 or 1598_._283_._peg_._475

189. myristoyl-lipoteichoic acid synthesis (n=24), linked, glucose substituted (rxn10299_c), EC 2.4.1.52
   24 UDP-glucose + Myristoyllipoteichoic acid (n=24), linked, unsubstituted <-> 24 UDP + Myristoyllipoteichoic acid (n=24), linked, glucose substituted  (cytosol)
   Genes: 1598_._283_._peg_._1378

190. Protein biosynthesis (rxn13782_c)
   -> Protein biosynthesis  (cytosol)
   Genes: (1598_._283_._peg_._1215 or 1598_._283_._peg_._1792) and (1598_._283_._peg_._1228 or 1598_._283_._peg_._1229) and (1598_._283_._peg_._1657 or 1598_._283_._peg_._580) and 1598_._283_._peg_._1009 and 1598_._283_._peg_._1014 and 1598_._283_._peg_._1185 and 1598_._283_._peg_._1186 and 1598_._283_._peg_._1187 and 1598_._283_._peg_._1195 and 1598_._283_._peg_._1196 and 1598_._283_._peg_._1201 and 1598_._283_._peg_._1203 and 1598_._283_._peg_._1204 and 1598_._283_._peg_._1205 and 1598_._283_._peg_._1209 and 1598_._283_._peg_._1210 and 1598_._283_._peg_._1211 and 1598_._283_._peg_._1212 and 1598_._283_._peg_._1213 and 1598_._283_._peg_._1214 and 1598_._283_._peg_._1216 and 1598_._283_._peg_._1217 and 1598_._283_._peg_._1218 and 1598_._283_._peg_._1219 and 1598_._283_._peg_._1220 and 1598_._283_._peg_._1221 and 1598_._283_._peg_._1222 and 1598_._283_._peg_._1223 and 1598_._283_._peg_._1224 and 1598_._283_._peg_._1225 and 1598_._283_._peg_._1226 and 1598_._283_._peg_._1227 and 1598_._283_._peg_._1230 and 1598_._283_._peg_._1235 and 1598_._283_._peg_._1236 and 1598_._283_._peg_._133 and 1598_._283_._peg_._1334 and 1598_._283_._peg_._134 and 1598_._283_._peg_._1448 and 1598_._283_._peg_._146 and 1598_._283_._peg_._1468 and 1598_._283_._peg_._1475 and 1598_._283_._peg_._149 and 1598_._283_._peg_._1638 and 1598_._283_._peg_._1649 and 1598_._283_._peg_._1650 and 1598_._283_._peg_._1667 and 1598_._283_._peg_._1679 and 1598_._283_._peg_._1681 and 1598_._283_._peg_._1699 and 1598_._283_._peg_._1706 and 1598_._283_._peg_._1717 and 1598_._283_._peg_._1722 and 1598_._283_._peg_._184 and 1598_._283_._peg_._1893 and 1598_._283_._peg_._1951 and 1598_._283_._peg_._1978 and 1598_._283_._peg_._1979 and 1598_._283_._peg_._2008 and 1598_._283_._peg_._2033 and 1598_._283_._peg_._2094 and 1598_._283_._peg_._2099 and 1598_._283_._peg_._2101 and 1598_._283_._peg_._2108 and 1598_._283_._peg_._358 and 1598_._283_._peg_._577 and 1598_._283_._peg_._584 and 1598_._283_._peg_._597 and 1598_._283_._peg_._748 and 1598_._283_._peg_._752 and 1598_._283_._peg_._781 and 1598_._283_._peg_._867 and 1598_._283_._peg_._892 and 1598_._283_._peg_._931 and 1598_._283_._peg_._932

191. isohexadecanoyl-Diacylglycerol kinase (rxn10258_c), EC 2.7.1.107
   ATP + 1,2-Diisohexadecanoyl-sn-glycerol <-> ADP + 1,2-diisohexadecanoyl-sn-glycerol 3-phosphate  (cytosol)
   Genes: 1598_._283_._peg_._137

192. isohexadecanoyl-phosphatidate cytidylyltransferase (rxn10225_c), EC 2.7.7.41
   CTP + 1,2-diisohexadecanoyl-sn-glycerol 3-phosphate <-> PPi + H+ + CDP-1,2-diisohexadecanoylglycerol  (cytosol)
   Genes: 1598_._283_._peg_._179

193. palmitoyl-lipoteichoic acid synthesis (n=24), unlinked, D-alanine substituted (rxn10316_c)
   24 ATP + 24 D-Alanine + Palmitoyllipoteichoic acid (n=24), linked, unsubstituted -> 24 PPi + 24 AMP + 48 H+ + Palmitoyllipoteichoic acid (n=24), linked, D-alanine substituted  (cytosol)
   Genes: 1598_._283_._peg_._1031

194. isohexadecanoyl-lipoteichoic acid synthesis (n=24), unlinked, D-alanine substituted (rxn10324_c)
   24 ATP + 24 D-Alanine + Isohexadecanoyllipoteichoic acid (n=24), linked, unsubstituted -> 24 PPi + 24 AMP + 48 H+ + Isohexadecanoyllipoteichoic acid (n=24), linked, D-alanine substituted  (cytosol)
   Genes: 1598_._283_._peg_._1031

195. Maltodextrin glucosidase (dextrin) (rxn09989_c)
   5 H2O + Dextrin -> 6 D-Glucose  (cytosol)
   Genes: 1598_._283_._peg_._1381

196. anteisopentadecanoyl-lipoteichoic acid synthesis (n=24), linked, glucose substituted (rxn10305_c), EC 2.4.1.52
   24 UDP-glucose + Anteisopentadecanoyllipoteichoic acid (n=24), linked, unsubstituted <-> 24 UDP + Anteisopentadecanoyllipoteichoic acid (n=24), linked, glucose substituted  (cytosol)
   Genes: 1598_._283_._peg_._1378

197. UDPglucosamine 4-epimerase (rxn02737_c), EC 5.1.3.16
   UDP-glucosamine <-> UDP-galactosamine  (cytosol)
   Genes: 1598_._283_._peg_._1107

198. ATP:erythritol 4-phosphotransferase (rxn01754_c), EC 2.7.1.27
   ATP + Phycite <-> ADP + D-Erythritol 4-phosphate  (cytosol)
   Genes: 1598_._283_._peg_._200

199. 3-Oxooctodecanoyl-ACP:malonyl-[acyl-carrier-protein] C-acyltransferase (decarboxylating) (rxn05460_c), EC 2.3.1.0
   hexadecanoyl-acp + Malonyl-acyl-carrierprotein- -> CO2 + ACP + 3-Oxooctodecanoyl-ACP  (cytosol)
   Genes: 1598_._283_._peg_._1540 and 1598_._283_._peg_._1545

200. rxn04132 (rxn04132_c)
   H2O + 5-Hydroxyisourate -> CO2 + H+ + (R)-Allantoin  (cytosol)

201. L-Lactate dehydrogenase (menaquinone) (rxn08793_c), EC 1.1.2.3
   L-Lactate + Menaquinone 8 -> Pyruvate + Menaquinol 8  (cytosol)
   Genes: 1598_._283_._peg_._1128 or 1598_._283_._peg_._1360 or 1598_._283_._peg_._1363 or 1598_._283_._peg_._1485 or 1598_._283_._peg_._158 or 1598_._283_._peg_._1850 or 1598_._283_._peg_._2010 or 1598_._283_._peg_._420

202. ATP:viomycin O-phosphotransferase (rxn02576_c), EC 2.7.1.103
   ATP + Viomycin <-> ADP + H+ + O-Phosphoviomycin  (cytosol)
   Genes: 1598_._283_._peg_._137

203. anteisopentadecanoyl-Diacylglycerol kinase (rxn10257_c), EC 2.7.1.107
   ATP + 1,2-Dianteisopentadecanoyl-sn-glycerol <-> ADP + 1,2-dianteisopentadecanoyl-sn-glycerol 3-phosphate  (cytosol)
   Genes: 1598_._283_._peg_._137

204. anteisopentadecanoyl-phosphatidate cytidylyltransferase (rxn10224_c), EC 2.7.7.41
   CTP + 1,2-dianteisopentadecanoyl-sn-glycerol 3-phosphate <-> PPi + H+ + CDP-1,2-dianteisopentadecanoylglycerol  (cytosol)
   Genes: 1598_._283_._peg_._179

205. anteisopentadecanoyl-lipoteichoic acid synthesis (n=24), unlinked, D-alanine substituted (rxn10323_c)
   24 ATP + 24 D-Alanine + Anteisopentadecanoyllipoteichoic acid (n=24), linked, unsubstituted -> 24 PPi + 24 AMP + 47 H+ + Anteisopentadecanoyllipoteichoic acid (n=24), linked, D-alanine substituted  (cytosol)
   Genes: 1598_._283_._peg_._1031

206. ATP:protein-L-histidine N(pi)-phosphotransferase (rxn06197_c), EC 2.7.13.1
   ATP + Protein histidine <-> ADP + H+ + Protein N-pros-phosphohistidine  (cytosol)
   Genes: 1598_._283_._peg_._808

207. L-Serine hydro-lyase (adding homocysteine) (rxn03380_c), EC 4.2.1.22
   L-Serine + Selenohomocysteine <-> H2O + Selenocystathionine  (cytosol)
   Genes: 1598_._283_._peg_._397

208. isotetradecanoyl-lipoteichoic acid synthesis (n=24), linked, glucose substituted (rxn10303_c), EC 2.4.1.52
   24 UDP-glucose + Isotetradecanoyllipoteichoic acid (n=24), linked, unsubstituted <-> 24 UDP + Isotetradecanoyllipoteichoic acid (n=24), linked, glucose substituted  (cytosol)
   Genes: 1598_._283_._peg_._1378

209. GTP:GTP guanylyltransferase (rxn00009_c), EC 2.7.7.45
   2 GTP <-> PPi + H+ + GppppG  (cytosol)
   Genes: 1598_._283_._peg_._1952

210. rxn06750 (rxn06750_c), EC 2.4.99.8
   CMP-N-acetylneuraminate + GM2 <-> CMP + H+ + GD2  (cytosol)
   Genes: 1598_._283_._peg_._1690

211. 4-methyl-trans-pent-2-enoyl-ACP:NAD+ oxidoreductase (A-specific) (rxn05445_c), EC 1.3.1.0
   NADH + H+ + 4-methyl-trans-pent-2-enoyl-ACP -> NAD + 4-methyl-pentanoyl-ACP  (cytosol)
   Genes: 1598_._283_._peg_._1551

212. 4-methyl-pentanoyl-ACP:malonyl-[acyl-carrier-protein] C-acyltransferase (decarboxylating) (rxn05413_c), EC 2.3.1.0
   Malonyl-acyl-carrierprotein- + 4-methyl-pentanoyl-ACP -> CO2 + ACP + 6-methyl-3-oxo-heptanoyl-ACP  (cytosol)
   Genes: 1598_._283_._peg_._1540 and 1598_._283_._peg_._1545

213. 12-methyl-trans-tridec-2-enoyl-ACP:NAD+ oxidoreductase (A-specific) (rxn05449_c), EC 1.3.1.0
   NADH + H+ + 12-methyl-trans-tridec-2-enoyl-ACP -> NAD + 12-methyl-tridecanoyl-ACP  (cytosol)
   Genes: 1598_._283_._peg_._1551

214. 12-methyl-tridecanoyl-ACP:malonyl-[acyl-carrier-protein] C-acyltransferase (decarboxylating) (rxn05429_c), EC 2.3.1.0
   Malonyl-acyl-carrierprotein- + 12-methyl-tridecanoyl-ACP -> CO2 + ACP + 14-methyl-3-oxo-pentadecanoyl-ACP  (cytosol)
   Genes: 1598_._283_._peg_._1540 and 1598_._283_._peg_._1545

215. [Protein]-L-serine epimerase (rxn06870_c), EC 5.1.1.16
   Protein serine <-> [Protein]-D-serine  (cytosol)
   Genes: 1598_._283_._peg_._789

216. CMP-N-acetylneuraminate:alpha-N-acetylneuraminyl-2,3-beta-D-galactoside alpha-2,8-N-acetylneuraminyltransferase (rxn06728_c), EC 2.4.99.8
   CMP-N-acetylneuraminate + alpha-N-Acetylneuraminyl-2,3-beta-D-galactosyl-R <-> CMP + H+ + alpha-N-Acetylneuraminyl-2,8-alpha-N-acetylneuraminyl-2,3-beta-D- galactosyl-R  (cytosol)
   Genes: 1598_._283_._peg_._1690

217. isohexadecanoyl-lipoteichoic acid synthesis (n=24), linked, glucose substituted (rxn10306_c), EC 2.4.1.52
   24 UDP-glucose + Isohexadecanoyllipoteichoic acid (n=24), linked, unsubstituted <-> 24 UDP + Isohexadecanoyllipoteichoic acid (n=24), linked, glucose substituted  (cytosol)
   Genes: 1598_._283_._peg_._1378

218. Lysolecithin 2,3-acylmutase (rxn02391_c), EC 5.4.1.1
   3-Lysolecithin <-> 2-Lysolecithin  (cytosol)
   Genes: 1598_._283_._peg_._656 or 1598_._283_._peg_._963

219. 3-Hydroxy-2-methylpropanoate:NAD+ oxidoreductase (rxn01480_c), EC 1.1.1.31
   NAD + 3-Hydroxyisobutyrate <-> NADH + H+ + 3-Oxo-2-methylpropanoate  (cytosol)
   Genes: 1598_._283_._peg_._1945

220. Dihydrolipoamide:NAD+ oxidoreductase (rxn01241_c), EC 1.8.1.4
   NAD + Dihydrolipoamide <-> NADH + H+ + Lipoamide  (cytosol)
   Genes: 1598_._283_._peg_._1576 or (1598_._283_._peg_._1508 or 1598_._283_._peg_._1509)

221. diacylglycerol kinase (n-C12:0) (rxn08294_c), EC 2.7.1.107
   ATP + 1,2-Diacyl-sn-glycerol didodecanoyl <-> ADP + 1,2-didodecanoyl-sn-glycerol 3-phosphate  (cytosol)
   Genes: 1598_._283_._peg_._137

222. CDP-diacylglycerol synthetase (n-C12:0) (rxn08306_c), EC 2.7.7.41
   CTP + 1,2-didodecanoyl-sn-glycerol 3-phosphate <-> PPi + H+ + CDP-1,2-didodecanoylglycerol  (cytosol)
   Genes: 1598_._283_._peg_._179

223. glucosyltransferase III (LPS core synthesis) (rxn08620_c)
   UDP-glucose + glucosyl-galactosyl-glucosyl-inner core oligosaccharide lipid A <-> UDP + glucosyl-glucosyl-galactosyl-glucosyl-inner core oligosaccharide lipid A  (cytosol)
   Genes: 1598_._283_._peg_._818

224. 8-methyl-trans-non-2-enoyl-ACP:NAD+ oxidoreductase (A-specific) (rxn05447_c), EC 1.3.1.0
   NADH + H+ + 8-methyl-trans-non-2-enoyl-ACP -> NAD + 8-methyl-nonanoyl-ACP  (cytosol)
   Genes: 1598_._283_._peg_._1551

225. 8-methyl-nonanoyl-ACP:malonyl-[acyl-carrier-protein] C-acyltransferase (decarboxylating) (rxn05421_c), EC 2.3.1.0
   Malonyl-acyl-carrierprotein- + 8-methyl-nonanoyl-ACP -> CO2 + ACP + 10-methyl-3-oxo-undecanoyl-ACP  (cytosol)
   Genes: 1598_._283_._peg_._1540 and 1598_._283_._peg_._1545

226. Undecaprenyl-diphospho-N-acetylmuramoyl-(N-acetylglucosamine)- (rxn03409_c), EC 6.3.1.2
   ATP + NH3 + Undecaprenyl-diphospho-N-acetylmuramoyl--N-acetylglucosamine-L-ala-D-glu-meso-2-6-diaminopimeloyl-D-ala-D-ala -> ADP + Phosphate + H+ + Undecaprenyl-diphospho-N-acetylmuramoyl-(N-acetylglucosamine)-L-alanyl-D-glutaminyl-meso-2,6-diaminopimeloyl-D-alanyl-D-alanine  (cytosol)
   Genes: 1598_._283_._peg_._1666

227. adenylate kinase (Inorganic triphosphate) (rxn10052_c)
   AMP + Triphosphate <-> ADP + PPi  (cytosol)
   Genes: 1598_._283_._peg_._1207

228. rxn04133 (rxn04133_c)
   H2O + 5-Hydroxyisourate -> CO2 + H+ + Allantoin  (cytosol)

229. Acetamide amidohydrolase (rxn00231_c), EC 3.5.1.4
   H2O + Acetamide -> NH3 + Acetate  (cytosol)
   Genes: 1598_._283_._peg_._1100

230. hydrogen peroxide reductase (thioredoxin) (rxn09296_c), EC 1.11.1.-
   H2O2 + trdrd -> 2 H2O + trdox  (cytosol)
   Genes: Thioredoxin or Thioredoxin

231. trans-Octodec-2-enoyl-ACP:NAD+ oxidoreductase (A-specific) (rxn05464_c), EC 1.3.1.0
   NADH + H+ + trans-Octodec-2-enoyl-ACP -> NAD + Octodecanoyl-ACP  (cytosol)
   Genes: 1598_._283_._peg_._1551

232. isotetradecanoyl-Diacylglycerol kinase (rxn10255_c), EC 2.7.1.107
   ATP + 1,2-Diisotetradecanoyl-sn-glycerol <-> ADP + 1,2-diisotetradecanoyl-sn-glycerol 3-phosphate  (cytosol)
   Genes: 1598_._283_._peg_._137

233. isotetradecanoyl-phosphatidate cytidylyltransferase (rxn10222_c), EC 2.7.7.41
   CTP + 1,2-diisotetradecanoyl-sn-glycerol 3-phosphate <-> PPi + H+ + CDP-1,2-diisotetradecanoylglycerol  (cytosol)
   Genes: 1598_._283_._peg_._179

234. rxn06759 (rxn06759_c), EC 2.4.99.8
   CMP-N-acetylneuraminate + GM1 <-> CMP + H+ + GD1b  (cytosol)
   Genes: 1598_._283_._peg_._1690

235. diacylglycerol kinase (n-C14:0) (rxn08295_c), EC 2.7.1.107
   ATP + 1,2-Diacyl-sn-glycerol ditetradecanoyl <-> ADP + 1,2-ditetradecanoyl-sn-glycerol 3-phosphate  (cytosol)
   Genes: 1598_._283_._peg_._137

236. CDP-diacylglycerol synthetase (n-C14:0) (rxn08307_c), EC 2.7.7.41
   CTP + 1,2-ditetradecanoyl-sn-glycerol 3-phosphate <-> PPi + H+ + CDP-1,2-ditetradecanoylglycerol  (cytosol)
   Genes: 1598_._283_._peg_._179

237. 2-dehydropantoate formaldehyde-lyase (3-methyl-2-oxobutanoate-forming) (rxn00905_c), EC 2.1.2.11, 4.1.2.12
   2-Dehydropantoate <-> Formaldehyde + 3-Methyl-2-oxobutanoate  (cytosol)
   Genes: 1598_._283_._peg_._1897

238. formaldehyde:NAD+ oxidoreductase (mycothiol-formylating) (rxn03618_c), EC 1.2.1.-, 1.2.1.66
   NAD + Formaldehyde + Mycothiol <-> NADH + H+ + S-Formylmycothiol  (cytosol)
   Genes: 1598_._283_._peg_._338

239. diacylglycerol kinase (n-C16:1) (rxn08298_c), EC 2.7.1.107
   ATP + 1,2-Diacyl-sn-glycerol dihexadec-9-enoyl <-> ADP + 1,2-dihexadec-9-enoyl-sn-glycerol 3-phosphate  (cytosol)
   Genes: 1598_._283_._peg_._137

240. CDP-diacylglycerol synthetase (n-C16:1) (rxn08310_c), EC 2.7.7.41
   CTP + 1,2-dihexadec-9-enoyl-sn-glycerol 3-phosphate <-> PPi + H+ + CDP-1,2-dihexadec-9-enoylglycerol  (cytosol)
   Genes: 1598_._283_._peg_._179

241. Lysophospholipase L1 (2-acylglycerophosphoglycerol, n-C18:0) (periplasm) (rxn08815_c), EC 3.1.1.5
   H+ + ocdca + Glycerophosphoglycerol -> H2O + 1-Acyl-sn-glycero-3-phosphoglycerol octadecanoyl  (cytosol)

242. Phospholipase A2 (phosphatidylglycerol, n-C18:0) (periplasm) (rxn09163_c), EC 3.1.1.4
   H+ + ocdca + 1-Acyl-sn-glycero-3-phosphoglycerol octadecanoyl -> H2O + Phosphatidylglycerol dioctadecanoyl  (cytosol)

243. stearoyl-cardiolipin synthase (rxn10336_c)
   2 Phosphatidylglycerol dioctadecanoyl -> Glycerol + Stearoylcardiolipin (B. subtilis)  (cytosol)

244. isoheptadecanoyl-UDP-glucosyltransferase (monoglucosyl) (rxn10283_c)
   UDP-glucose + 1,2-Diisoheptadecanoyl-sn-glycerol -> UDP + Monoglucosyl-1,2 diisoheptadecanoylglycerol  (cytosol)

245. isoheptadecanoyl-UDP-glucosyltransferase (diglucosyl) (rxn10274_c)
   UDP-glucose + Monoglucosyl-1,2 diisoheptadecanoylglycerol -> UDP + Diglucosyl-1,2 diisoheptadecanoylglycerol  (cytosol)

246. isoheptadecanoyl-lipoteichoic acid synthesis (n=24), linked, unsubstituted (rxn10292_c), EC 2.7.8.12
   24 CDPglycerol + Diglucosyl-1,2 diisoheptadecanoylglycerol -> 24 CMP + 24 H+ + Isoheptadecanoyllipoteichoic acid (n=24), linked, unsubstituted  (cytosol)

247. isoheptadecanoyl-lipoteichoic acid synthesis (n=24), linked, glucose substituted (rxn10301_c), EC 2.4.1.52
   24 UDP-glucose + Isoheptadecanoyllipoteichoic acid (n=24), linked, unsubstituted <-> 24 UDP + Isoheptadecanoyllipoteichoic acid (n=24), linked, glucose substituted  (cytosol)
   Genes: 1598_._283_._peg_._1378

248. isoheptadecanoyl-lipoteichoic acid synthesis (n=24), unlinked, D-alanine substituted (rxn10319_c)
   24 ATP + 24 D-Alanine + Isoheptadecanoyllipoteichoic acid (n=24), linked, unsubstituted -> 24 PPi + 24 AMP + 48 H+ + Isoheptadecanoyllipoteichoic acid (n=24), linked, D-alanine substituted  (cytosol)
   Genes: 1598_._283_._peg_._1031

249. isoheptadecanoyl-lipoteichoic acid synthesis (n=24), linked, N-acetylglucosamine substituted (rxn10310_c), EC 2.7.8.-
   24 UDP-N-acetylglucosamine + Isoheptadecanoyllipoteichoic acid (n=24), linked, unsubstituted -> 24 UDP + Isoheptadecanoyllipoteichoic acid (n=24), linked, N-acetyl-D-glucosamine  (cytosol)

250. anteisoheptadecanoyl-UDP-glucosyltransferase (monoglucosyl) (rxn10284_c)
   UDP-glucose + 1,2-Dianteisoheptadecanoyl-sn-glycerol -> UDP + Monoglucosyl-1,2 dianteisoheptadecanoylglycerol  (cytosol)

251. anteisoheptadecanoyl-UDP-glucosyltransferase (diglucosyl) (rxn10275_c)
   UDP-glucose + Monoglucosyl-1,2 dianteisoheptadecanoylglycerol -> UDP + Diglucosyl-1,2 dianteisoheptadecanoylglycerol  (cytosol)

252. anteisoheptadecanoyl-lipoteichoic acid synthesis (n=24), linked, unsubstituted (rxn10293_c), EC 2.7.8.12
   24 CDPglycerol + Diglucosyl-1,2 dianteisoheptadecanoylglycerol -> 24 CMP + 24 H+ + Anteisoheptadecanoyllipoteichoic acid (n=24), linked, unsubstituted  (cytosol)

253. anteisoheptadecanoyl-lipoteichoic acid synthesis (n=24), linked, glucose substituted (rxn10302_c), EC 2.4.1.52
   24 UDP-glucose + Anteisoheptadecanoyllipoteichoic acid (n=24), linked, unsubstituted <-> 24 UDP + Anteisoheptadecanoyllipoteichoic acid (n=24), linked, glucose substituted  (cytosol)
   Genes: 1598_._283_._peg_._1378

254. anteisoheptadecanoyl-lipoteichoic acid synthesis (n=24), unlinked, D-alanine substituted (rxn10320_c)
   24 ATP + 24 D-Alanine + Anteisoheptadecanoyllipoteichoic acid (n=24), linked, unsubstituted -> 24 PPi + 24 AMP + 48 H+ + Anteisoheptadecanoyllipoteichoic acid (n=24), linked, D-alanine substituted  (cytosol)
   Genes: 1598_._283_._peg_._1031

255. anteisoheptadecanoyl-lipoteichoic acid synthesis (n=24), linked, N-acetylglucosamine substituted (rxn10311_c), EC 2.7.8.-
   24 UDP-N-acetylglucosamine + Anteisoheptadecanoyllipoteichoic acid (n=24), linked, unsubstituted -> 24 UDP + Anteisoheptadecanoyllipoteichoic acid (n=24), linked, N-acetyl-D-glucosamine  (cytosol)

256. TECA4S (rxn10197_c)
   H2O + 30 UDP-glucose + 30 UDP-N-acetyl-D-galactosamine -> 30 UDP + 30 H+ + 30 UMP + tcam  (cytosol)

257. 2-octaprenylphenol hydroxylase (rxn12225_c)
   O2 + 2 2-Octaprenylphenol -> 2 2-Octaprenyl-6-hydroxyphenol  (cytosol)

258. acyl-CoA dehydrogenase (isovaleryl-CoA) (rxn13659_c), EC 1.3.99.10
   NADH + H+ + Dimethylacryloyl-CoA -> NAD + Isovaleryl-CoA  (cytosol)

259. CDP-glycerol:poly(glycerophosphate) glycerophosphotransferase (rxn10192_c), EC 2.7.8.12
   45 CDPglycerol + N-Acetyl-beta-D-mannosaminyl-1,4-N-acetyl-D- glucosaminyldiphosphoundecaprenol -> 45 CMP + 45 H+ + Prenol-45n teichoic acid  (cytosol)

260. Poly(glycerol-phosphate) alpha-glucosyltransferase (rxn10193_c), EC 2.4.1.52
   45 UDP-glucose + Prenol-45n teichoic acid <-> 45 UDP + Prenol-45n teichoic acid-glucose substituted  (cytosol)
   Genes: 1598_._283_._peg_._1378

261. D-alanine-poly(phosphoribitol) ligase (rxn10191_c), EC 6.1.1.13
   45 ATP + 45 D-Alanine + Prenol-45n teichoic acid -> 45 PPi + 45 AMP + 90 H+ + Prenol-45n teichoic acid-alanine substituted  (cytosol)
   Genes: 1598_._283_._peg_._1028 and 1598_._283_._peg_._1029 and 1598_._283_._peg_._1031

262. (S)-2-methylbutanoyl-CoA:oxygen 2,3-oxidoreductase (rxn02268_c), EC 1.3.99.2
   2 H2O + 2 Tiglyl-CoA -> O2 + 2 2-Methylbutyryl-CoA  (cytosol)

263. Adenosine 3',5'-bisphosphate 3'-phosphohydrolase (rxn00137_c), EC 3.1.3.7
   H2O + Adenosine 3-5-bisphosphate -> Phosphate + AMP  (cytosol)

264. Lysophospholipase L2 (2-acylglycerophosphoethanolamine, n-C18:0) (rxn08843_c), EC 3.1.1.5
   H+ + Glycerophosphoethanolamine + ocdca -> H2O + 2-Acyl-sn-glycero-3-phosphoethanolamine (n-C18:0)  (cytosol)

265. Phospholipase A1 (phosphatidylethanolamine, n-C18:0) (periplasm) (rxn09135_c), EC 3.1.1.32
   H+ + ocdca + 2-Acyl-sn-glycero-3-phosphoethanolamine (n-C18:0) -> H2O + phosphatidylethanolamine dioctadecanoyl  (cytosol)

266. 2-octaprenyl-6-methoxyphenol hydroxylase (rxn12224_c)
   O2 + 2-Octaprenyl-6-methoxyphenol -> H2O + 2-Octaprenyl-6-methoxy-1,4-benzoquinone  (cytosol)

267. trans-hexaprenyltranstransferase (rxn03891_c), EC 2.5.1.-, 2.5.1.30
   Isopentenyldiphosphate + all-trans-Hexaprenyl diphosphate -> PPi + H+ + all-trans-Heptaprenyl diphosphate  (cytosol)

268. rxn12008 (rxn12008_c), EC 2.5.1.-
   Isopentenyldiphosphate + all-trans-Heptaprenyl diphosphate -> PPi + H+ + Farnesylfarnesylgeraniol  (cytosol)

269. stearoyl-UDP-glucosyltransferase (monoglucosyl) (rxn10282_c)
   UDP-glucose + 1,2-Diacyl-sn-glycerol dioctadecanoyl -> UDP + Monoglucosyl-1,2 distearoylglycerol  (cytosol)

270. stearoyl-UDP-glucosyltransferase (diglucosyl) (rxn10273_c)
   UDP-glucose + Monoglucosyl-1,2 distearoylglycerol -> UDP + Diglucosyl-1,2 distearoylglycerol  (cytosol)

271. stearoyl-lipoteichoic acid synthesis (n=24), linked, unsubstituted (rxn10291_c), EC 2.7.8.12
   24 CDPglycerol + Diglucosyl-1,2 distearoylglycerol -> 24 CMP + 24 H+ + Stearoyllipoteichoic acid (n=24), linked, unsubstituted  (cytosol)

272. stearoyl-lipoteichoic acid synthesis (n=24), linked, glucose substituted (rxn10300_c), EC 2.4.1.52
   24 UDP-glucose + Stearoyllipoteichoic acid (n=24), linked, unsubstituted <-> 24 UDP + Stearoyllipoteichoic acid (n=24), linked, glucose substituted  (cytosol)
   Genes: 1598_._283_._peg_._1378

273. stearoyl-lipoteichoic acid synthesis (n=24), unlinked, D-alanine substituted (rxn10318_c)
   24 ATP + 24 D-Alanine + Stearoyllipoteichoic acid (n=24), linked, unsubstituted -> 24 PPi + 24 AMP + 48 H+ + Stearoyllipoteichoic acid (n=24), linked, D-alanine substituted  (cytosol)
   Genes: 1598_._283_._peg_._1031

274. stearoyl-lipoteichoic acid synthesis (n=24), linked, N-acetylglucosamine substituted (rxn10309_c), EC 2.7.8.-
   24 UDP-N-acetylglucosamine + Stearoyllipoteichoic acid (n=24), linked, unsubstituted -> 24 UDP + Stearoyllipoteichoic acid (n=24), linked, N-acetyl-D-glucosamine  (cytosol)

275. biotin-carboxyl-carrier-protein:carbon-dioxide ligase (ADP-forming) (rxn06672_c), EC 6.3.4.14
   ATP + H2CO3 + Holo-[carboxylase] <-> ADP + Phosphate + H+ + Carboxybiotin-carboxyl-carrier protein  (cytosol)
   Genes: (1598_._283_._peg_._1356 or 1598_._283_._peg_._1548) and (1598_._283_._peg_._1357 or 1598_._283_._peg_._1546) and 1598_._283_._peg_._140

276. Acetyl-CoA:carbon-dioxide ligase (ADP-forming) (rxn06673_c), EC 6.4.1.2
   Acetyl-CoA + Carboxybiotin-carboxyl-carrier protein -> Malonyl-CoA + Holo-[carboxylase]  (cytosol)
   Genes: 1598_._283_._peg_._1549 and 1598_._283_._peg_._1550

277. S-Adenosyl-L-methionine:unsaturated-phospholipid methyltransferase (methenylating) (rxn06372_c), EC 2.1.1.16
   S-Adenosyl-L-methionine + Phospholipid olefinic fatty acid <-> S-Adenosyl-homocysteine + H+ + Phospholipid methylene fatty acid  (cytosol)
   Genes: 1598_._283_._peg_._1789

278. S-adenosylmethione:2-demthylmenaquinone methyltransferase (menaquinone 7) (rxn13661_c)
   S-Adenosyl-homocysteine + H+ + Menaquinone 7 -> S-Adenosyl-L-methionine + 2dmmq7  (cytosol)

279. 1,4-dihydroxy-2-naphthoate octaprenyltransferase (rxn05267_c)
   NADH + CO2 + PPi + H+ + 2dmmq7 -> NAD + 1-4-Dihydroxy-2-naphthoate + all-trans-Heptaprenyl diphosphate  (cytosol)